Pathway: Biosynthesis of amino acids - Aegilops tauschii (wheat D)
KEGG pathway ats01230
Organism: Aegilops tauschii (wheat D) (Eukaryotes > Plants > Monocots > Grass family)
Projected from a reference pathway through KEGG orthologs, so not all of it need apply to this organism.
Class: Pathway map

[Valine/isoleucine biosynthesis, pyruvate => valine / 2-oxobutanoate => isoleucine (module M00019, complete in this genome)]
1) Pyruvate => (S)-2-Acetolactate. (S)-2-Acetolactate + CO2 <=> 2 Pyruvate (R00226, EC 2.2.1.6). Catalysed by acetolactate synthase I/II/III large subunit: 109754464; acetolactate synthase I/III small subunit: 109738890, 109742996, 109762006.
2) (S)-2-Acetolactate <=> 3-Hydroxy-3-methyl-2-oxobutanoic acid (R05071, EC 1.1.1.86). Catalysed by ketol-acid reductoisomerase: 109759788.
3) 3-Hydroxy-3-methyl-2-oxobutanoic acid => (R)-2,3-Dihydroxy-3-methylbutanoate. (R)-2,3-Dihydroxy-3-methylbutanoate + NADP+ <=> 3-Hydroxy-3-methyl-2-oxobutanoic acid + NADPH + H+ (R04440, EC 1.1.1.86). Catalysed by ketol-acid reductoisomerase: 109759788.
  Alternative to steps 2-3: (S)-2-Acetolactate => (R)-2,3-Dihydroxy-3-methylbutanoate. (R)-2,3-Dihydroxy-3-methylbutanoate + NADP+ <=> (S)-2-Acetolactate + NADPH + H+ (R04439, EC 1.1.1.86). Catalysed by ketol-acid reductoisomerase: 109759788.
4) (R)-2,3-Dihydroxy-3-methylbutanoate => 3-Methyl-2-oxobutanoic acid. (R)-2,3-Dihydroxy-3-methylbutanoate <=> 3-Methyl-2-oxobutanoic acid + H2O (R04441, EC 4.2.1.9). Catalysed by dihydroxy-acid dehydratase: 109753915.
5) 3-Methyl-2-oxobutanoic acid <=> L-Valine. L-Valine + 2-Oxoglutarate <=> 3-Methyl-2-oxobutanoic acid + L-Glutamate (R01214, EC 2.6.1.42). Catalysed by branched-chain amino acid aminotransferase: 109744476, 109759447, 109762640, 109763560, 109766513.
6) New starting compound: 2-Oxobutanoate => (S)-2-Aceto-2-hydroxybutanoate. Pyruvate + 2-Oxobutanoate <=> (S)-2-Aceto-2-hydroxybutanoate + CO2 (R08648, EC 2.2.1.6). Catalysed by acetolactate synthase I/II/III large subunit: 109754464; acetolactate synthase I/III small subunit: 109738890, 109742996, 109762006.
7) (S)-2-Aceto-2-hydroxybutanoate <=> (R)-3-Hydroxy-3-methyl-2-oxopentanoate (R05069, EC 1.1.1.86). Catalysed by ketol-acid reductoisomerase: 109759788.
8) (R)-3-Hydroxy-3-methyl-2-oxopentanoate => (R)-2,3-Dihydroxy-3-methylpentanoate. (R)-2,3-Dihydroxy-3-methylpentanoate + NADP+ <=> (R)-3-Hydroxy-3-methyl-2-oxopentanoate + NADPH + H+ (R05068, EC 1.1.1.86). Catalysed by ketol-acid reductoisomerase: 109759788.
9) (R)-2,3-Dihydroxy-3-methylpentanoate => (S)-3-Methyl-2-oxopentanoic acid. (R)-2,3-Dihydroxy-3-methylpentanoate <=> (S)-3-Methyl-2-oxopentanoic acid + H2O (R05070, EC 4.2.1.9). Catalysed by dihydroxy-acid dehydratase: 109753915.
10) (S)-3-Methyl-2-oxopentanoic acid <=> L-Isoleucine. L-Isoleucine + 2-Oxoglutarate <=> (S)-3-Methyl-2-oxopentanoic acid + L-Glutamate (R02199, EC 2.6.1.42). Catalysed by branched-chain amino acid aminotransferase: 109744476, 109759447, 109762640, 109763560, 109766513.

[Lysine biosynthesis, DAP aminotransferase pathway, aspartate => lysine (module M00527, complete in this genome)]
1) L-Aspartate => 4-Phospho-L-aspartate. ATP + L-Aspartate <=> ADP + 4-Phospho-L-aspartate (R00480, EC 2.7.2.4). Catalysed by aspartate kinase: 109735601, 109754076, 109754083, 109762191, 109776602, 109784525; bifunctional aspartokinase / homoserine dehydrogenase 1: 109754694.
2) 4-Phospho-L-aspartate => L-Aspartate 4-semialdehyde. L-Aspartate 4-semialdehyde + Orthophosphate + NADP+ <=> 4-Phospho-L-aspartate + NADPH + H+ (R02291, EC 1.2.1.11). Catalysed by aspartate-semialdehyde dehydrogenase: 109743487.
3) L-Aspartate 4-semialdehyde => (2S,4S)-4-Hydroxy-2,3,4,5-tetrahydrodipicolinate. L-Aspartate 4-semialdehyde + Pyruvate <=> (2S,4S)-4-Hydroxy-2,3,4,5-tetrahydrodipicolinate + H2O (R10147, EC 4.3.3.7). Catalysed by 4-hydroxy-tetrahydrodipicolinate synthase: 109764905, 109781151.
4) (2S,4S)-4-Hydroxy-2,3,4,5-tetrahydrodipicolinate => 2,3,4,5-Tetrahydrodipicolinate. 2,3,4,5-Tetrahydrodipicolinate + NAD+ + H2O <=> (2S,4S)-4-Hydroxy-2,3,4,5-tetrahydrodipicolinate + NADH + H+ (R04198, EC 1.17.1.8). Catalysed by 4-hydroxy-tetrahydrodipicolinate reductase: 109741219, 109783629. Alternatively: 2,3,4,5-Tetrahydrodipicolinate + NADP+ + H2O <=> (2S,4S)-4-Hydroxy-2,3,4,5-tetrahydrodipicolinate + NADPH + H+ (R04199, EC 1.17.1.8). Catalysed by 4-hydroxy-tetrahydrodipicolinate reductase: 109741219, 109783629.
5) 2,3,4,5-Tetrahydrodipicolinate => LL-2,6-Diaminoheptanedioate. LL-2,6-Diaminoheptanedioate + 2-Oxoglutarate <=> 2,3,4,5-Tetrahydrodipicolinate + L-Glutamate + H2O (R07613, EC 2.6.1.83). Catalysed by LL-diaminopimelate aminotransferase: 109745247, 109772860, 109782348.
6) LL-2,6-Diaminoheptanedioate <=> meso-2,6-Diaminoheptanedioate (R02735, EC 5.1.1.7). Catalysed by diaminopimelate epimerase: 109787552.
7) meso-2,6-Diaminoheptanedioate => L-Lysine. meso-2,6-Diaminoheptanedioate <=> L-Lysine + CO2 (R00451, EC 4.1.1.20). Catalysed by diaminopimelate decarboxylase: 109769879.

[Histidine biosynthesis, PRPP => histidine (module M00026, complete in this genome)]
1) 5-Phospho-alpha-D-ribose 1-diphosphate => 1-(5-Phospho-D-ribosyl)-ATP. 1-(5-Phospho-D-ribosyl)-ATP + Diphosphate <=> ATP + 5-Phospho-alpha-D-ribose 1-diphosphate (R01071, EC 2.4.2.17). Catalysed by ATP phosphoribosyltransferase: 109742042.
2) 1-(5-Phospho-D-ribosyl)-ATP => Phosphoribosyl-AMP. 1-(5-Phospho-D-ribosyl)-ATP + H2O <=> Phosphoribosyl-AMP + Diphosphate (R04035, EC 3.6.1.31). Catalysed by phosphoribosyl-AMP cyclohydrolase / phosphoribosyl-ATP pyrophosphohydrolase: 109756105.
3) Phosphoribosyl-AMP => 5-(5-Phospho-D-ribosylaminoformimino)-1-(5-phosphoribosyl)-imidazole-4-carboxamide. Phosphoribosyl-AMP + H2O <=> 5-(5-Phospho-D-ribosylaminoformimino)-1-(5-phosphoribosyl)-imidazole-4-carboxamide (R04037, EC 3.5.4.19). Catalysed by phosphoribosyl-AMP cyclohydrolase / phosphoribosyl-ATP pyrophosphohydrolase: 109756105.
4) 5-(5-Phospho-D-ribosylaminoformimino)-1-(5-phosphoribosyl)-imidazole-4-carboxamide <=> N-(5'-Phospho-D-1'-ribulosylformimino)-5-amino-1-(5''-phospho-D-ribosyl)-4-imidazolecarboxamide (R04640, EC 5.3.1.16). Catalysed by phosphoribosylformimino-5-aminoimidazole carboxamide ribotide isomerase: 109756242.
5) N-(5'-Phospho-D-1'-ribulosylformimino)-5-amino-1-(5''-phospho-D-ribosyl)-4-imidazolecarboxamide => D-erythro-1-(Imidazol-4-yl)glycerol 3-phosphate. N-(5'-Phospho-D-1'-ribulosylformimino)-5-amino-1-(5''-phospho-D-ribosyl)-4-imidazolecarboxamide + L-Glutamine <=> D-erythro-1-(Imidazol-4-yl)glycerol 3-phosphate + 1-(5'-Phosphoribosyl)-5-amino-4-imidazolecarboxamide + L-Glutamate (R04558, EC 4.3.2.10). Catalysed by imidazole glycerol-phosphate synthase: 109780595.
6) D-erythro-1-(Imidazol-4-yl)glycerol 3-phosphate => 3-(Imidazol-4-yl)-2-oxopropyl phosphate. D-erythro-1-(Imidazol-4-yl)glycerol 3-phosphate <=> 3-(Imidazol-4-yl)-2-oxopropyl phosphate + H2O (R03457, EC 4.2.1.19). Catalysed by imidazoleglycerol-phosphate dehydratase: 109752959.
7) 3-(Imidazol-4-yl)-2-oxopropyl phosphate => L-Histidinol phosphate. L-Histidinol phosphate + 2-Oxoglutarate <=> 3-(Imidazol-4-yl)-2-oxopropyl phosphate + L-Glutamate (R03243, EC 2.6.1.9). Catalysed by histidinol-phosphate aminotransferase: 109761219.
8) L-Histidinol phosphate => L-Histidinol. L-Histidinol phosphate + H2O <=> L-Histidinol + Orthophosphate (R03013, EC 3.1.3.15). Catalysed by inositol-phosphate phosphatase / L-galactose 1-phosphate phosphatase / histidinol-phosphatase: 109768500.
9) L-Histidinol => L-Histidinal. L-Histidinol + NAD+ <=> L-Histidinal + NADH + H+ (R03012, EC 1.1.1.23). Catalysed by histidinol dehydrogenase: 109744454.
10) L-Histidinal => L-Histidine. L-Histidinal + H2O + NAD+ <=> L-Histidine + NADH + H+ (R01163, EC 1.1.1.23). Catalysed by histidinol dehydrogenase: 109744454.

[Methionine biosynthesis, aspartate => homoserine => methionine (module M00017, complete in this genome)]
1) L-Aspartate => 4-Phospho-L-aspartate. Reaction R00480 (109735601, 109754076, 109754083, 109762191, 109776602, 109784525, 109754694), as in step 1 of module M00527.
2) 4-Phospho-L-aspartate => L-Aspartate 4-semialdehyde. Reaction R02291 (109743487), as in step 2 of module M00527.
3) L-Aspartate 4-semialdehyde => L-Homoserine. L-Homoserine + NAD+ <=> L-Aspartate 4-semialdehyde + NADH + H+ (R01773, EC 1.1.1.3). Catalysed by homoserine dehydrogenase: 109733348; bifunctional aspartokinase / homoserine dehydrogenase 1: 109754694. Alternatively: L-Homoserine + NADP+ <=> L-Aspartate 4-semialdehyde + NADPH + H+ (R01775, EC 1.1.1.3). Catalysed by homoserine dehydrogenase: 109733348; bifunctional aspartokinase / homoserine dehydrogenase 1: 109754694.
4) L-Homoserine => O-Succinyl-L-homoserine. Reaction R01777. No gene is listed for this step.
5) O-Succinyl-L-homoserine => L-Cystathionine. O-Succinyl-L-homoserine + L-Cysteine <=> L-Cystathionine + Succinate (R03260, EC 2.5.1.48). Catalysed by cystathionine gamma-synthase: 109769348, 109769349, 109769350, 109769351, 109773976.
6) From the product of step 3: L-Homoserine => O-Phospho-L-homoserine. ATP + L-Homoserine <=> ADP + O-Phospho-L-homoserine (R01771, EC 2.7.1.39). Catalysed by homoserine kinase: 109745431, 109749308.
7) O-Phospho-L-homoserine => L-Cystathionine. O-Phospho-L-homoserine + L-Cysteine <=> L-Cystathionine + Orthophosphate (R13363, EC 2.5.1.160). Catalysed by plant cystathionine gamma-synthase: 109769348, 109769349, 109769350, 109769351, 109773976.
8) L-Cystathionine => L-Homocysteine. L-Cystathionine + H2O <=> L-Homocysteine + Ammonia + Pyruvate (R01286, EC 4.4.1.13). Catalysed by cysteine-S-conjugate beta-lyase: 109745711.
9) L-Homocysteine => L-Methionine. 5-Methyltetrahydropteroyltri-L-glutamate + L-Homocysteine <=> Tetrahydropteroyltri-L-glutamate + L-Methionine (R04405, EC 2.1.1.14). Catalysed by 5-methyltetrahydropteroyltriglutamate--homocysteine methyltransferase: 109746030, 109780418.

[Shikimate pathway, phosphoenolpyruvate + erythrose-4P => chorismate (module M00022, complete in this genome)]
1) Phosphoenolpyruvate + D-Erythrose 4-phosphate => 2-Dehydro-3-deoxy-D-arabino-heptonate 7-phosphate. Phosphoenolpyruvate + D-Erythrose 4-phosphate + H2O <=> 2-Dehydro-3-deoxy-D-arabino-heptonate 7-phosphate + Orthophosphate (R01826, EC 2.5.1.54). Catalysed by 3-deoxy-7-phosphoheptulonate synthase: 109751891, 109776567.
2) 2-Dehydro-3-deoxy-D-arabino-heptonate 7-phosphate => 3-Dehydroquinate. 2-Dehydro-3-deoxy-D-arabino-heptonate 7-phosphate <=> 3-Dehydroquinate + Orthophosphate (R03083, EC 4.2.3.4). Catalysed by 3-dehydroquinate synthase: 109780664.
3) 3-Dehydroquinate => 3-Dehydroshikimate. 3-Dehydroquinate <=> 3-Dehydroshikimate + H2O (R03084, EC 4.2.1.10). Catalysed by 3-dehydroquinate dehydratase / shikimate dehydrogenase: 109739889, 109746127, 109753509.
4) 3-Dehydroshikimate => Shikimate. Shikimate + NADP+ <=> 3-Dehydroshikimate + NADPH + H+ (R02413, EC 1.1.1.25). Catalysed by 3-dehydroquinate dehydratase / shikimate dehydrogenase: 109739889, 109746127, 109753509.
5) Shikimate => Shikimate 3-phosphate. ATP + Shikimate <=> ADP + Shikimate 3-phosphate (R02412, EC 2.7.1.71). Catalysed by shikimate kinase: 109761205, 109775020, 109784068, 109786447.
6) Shikimate 3-phosphate => 5-O-(1-Carboxyvinyl)-3-phosphoshikimate. Phosphoenolpyruvate + Shikimate 3-phosphate <=> Orthophosphate + 5-O-(1-Carboxyvinyl)-3-phosphoshikimate (R03460, EC 2.5.1.19). Catalysed by 3-phosphoshikimate 1-carboxyvinyltransferase: 109744873, 109744877.
7) 5-O-(1-Carboxyvinyl)-3-phosphoshikimate => Chorismate. 5-O-(1-Carboxyvinyl)-3-phosphoshikimate <=> Chorismate + Orthophosphate (R01714, EC 4.2.3.5). Catalysed by chorismate synthase: 109766559.

[Tryptophan biosynthesis, chorismate => tryptophan (module M00023, complete in this genome)]
1) Chorismate => Anthranilate. Chorismate + Ammonia <=> Anthranilate + Pyruvate + H2O (R00985, EC 4.1.3.27). Catalysed by anthranilate synthase component I: 109747164, 109763653; anthranilate synthase component II: 109738666, 109769566. Alternatively: Chorismate + L-Glutamine <=> Anthranilate + Pyruvate + L-Glutamate (R00986, EC 4.1.3.27). Catalysed by anthranilate synthase component I: 109747164, 109763653; anthranilate synthase component II: 109738666, 109769566.
2) Anthranilate => N-(5-Phospho-D-ribosyl)anthranilate. N-(5-Phospho-D-ribosyl)anthranilate + Diphosphate <=> Anthranilate + 5-Phospho-alpha-D-ribose 1-diphosphate (R01073, EC 2.4.2.18). Catalysed by anthranilate phosphoribosyltransferase: 109772169.
3) N-(5-Phospho-D-ribosyl)anthranilate <=> 1-(2-Carboxyphenylamino)-1-deoxy-D-ribulose 5-phosphate (R03509, EC 5.3.1.24). Catalysed by phosphoribosylanthranilate isomerase: 109782776.
4) 1-(2-Carboxyphenylamino)-1-deoxy-D-ribulose 5-phosphate => Indoleglycerol phosphate. 1-(2-Carboxyphenylamino)-1-deoxy-D-ribulose 5-phosphate <=> Indoleglycerol phosphate + CO2 + H2O (R03508, EC 4.1.1.48). Catalysed by indole-3-glycerol phosphate synthase: 109734219, 109750962, 109779769, 109784320.
5) Indoleglycerol phosphate => L-Tryptophan. L-Serine + Indoleglycerol phosphate <=> L-Tryptophan + D-Glyceraldehyde 3-phosphate + H2O (R02722, EC 4.2.1.20). Catalysed by tryptophan synthase alpha chain: 109742681, 109758458; tryptophan synthase beta chain: 109762925; tryptophan synthase beta chain: 109767967.

[Ornithine biosynthesis, glutamate => ornithine (module M00028, complete in this genome)]
1) L-Glutamate => N-Acetyl-L-glutamate. Acetyl-CoA + L-Glutamate <=> CoA + N-Acetyl-L-glutamate (R00259, EC 2.3.1.1). Catalysed by glutamate N-acetyltransferase / amino-acid N-acetyltransferase: 109766082; amino-acid N-acetyltransferase: 109761920, 109778102.
2) N-Acetyl-L-glutamate => N-Acetyl-L-glutamate 5-phosphate. ATP + N-Acetyl-L-glutamate <=> ADP + N-Acetyl-L-glutamate 5-phosphate (R02649, EC 2.7.2.8). Catalysed by acetylglutamate kinase: 109750037, 109762529.
3) N-Acetyl-L-glutamate 5-phosphate => N-Acetyl-L-glutamate 5-semialdehyde. N-Acetyl-L-glutamate 5-semialdehyde + Orthophosphate + NADP+ <=> N-Acetyl-L-glutamate 5-phosphate + NADPH + H+ (R03443, EC 1.2.1.38). Catalysed by N-acetyl-gamma-glutamyl-phosphate reductase: 109774441.
4) N-Acetyl-L-glutamate 5-semialdehyde => N-Acetylornithine. N-Acetylornithine + 2-Oxoglutarate <=> N-Acetyl-L-glutamate 5-semialdehyde + L-Glutamate (R02283, EC 2.6.1.11). Catalysed by acetylornithine aminotransferase: 109780064.
5) N-Acetylornithine => L-Ornithine. N-Acetylornithine + H2O <=> Acetate + L-Ornithine (R00669, EC 3.5.1.14, 3.5.1.16). Catalysed by acetylornithine deacetylase: 109737524; aminoacylase: 109742087, 109779347. Alternatively: N-Acetylornithine + L-Glutamate <=> L-Ornithine + N-Acetyl-L-glutamate (R02282, EC 2.3.1.35). Catalysed by glutamate N-acetyltransferase / amino-acid N-acetyltransferase: 109766082.

[Glycolysis, core module involving three-carbon compounds (module M00002, complete in this genome)]
1) Glycerone phosphate <=> D-Glyceraldehyde 3-phosphate. D-Glyceraldehyde 3-phosphate <=> Glycerone phosphate (R01015, EC 5.3.1.1). Catalysed by triosephosphate isomerase (TIM): 109756737, 109777965, 109778198.
2) D-Glyceraldehyde 3-phosphate <=> 3-Phospho-D-glyceroyl phosphate. D-Glyceraldehyde 3-phosphate + Orthophosphate + NAD+ <=> 3-Phospho-D-glyceroyl phosphate + NADH + H+ (R01061, EC 1.2.1.12). Catalysed by glyceraldehyde 3-phosphate dehydrogenase (phosphorylating): 109733590, 109753918, 109763733, 109774479.
3) 3-Phospho-D-glyceroyl phosphate <=> 3-Phospho-D-glycerate. ATP + 3-Phospho-D-glycerate <=> ADP + 3-Phospho-D-glyceroyl phosphate (R01512, EC 2.7.2.3). Catalysed by phosphoglycerate kinase: 109741820, 109748724, 109764044, 109779783.
4) 3-Phospho-D-glycerate <=> 2-Phospho-D-glycerate. 2-Phospho-D-glycerate <=> 3-Phospho-D-glycerate (R01518, EC 5.4.2.11, 5.4.2.12). Catalysed by 2,3-bisphosphoglycerate-dependent phosphoglycerate mutase: 109733710, 109741220; 2,3-bisphosphoglycerate-independent phosphoglycerate mutase: 109738298, 109774512; 2,3-bisphosphoglycerate-dependent phosphoglycerate mutase: 109740410, 109781944.
5) 2-Phospho-D-glycerate <=> Phosphoenolpyruvate. 2-Phospho-D-glycerate <=> Phosphoenolpyruvate + H2O (R00658, EC 4.2.1.11). Catalysed by enolase 1/2/3: 109749007, 109753304, 109757391, 109780572, 109784017.
6) Phosphoenolpyruvate => Pyruvate. ATP + Pyruvate <=> ADP + Phosphoenolpyruvate (R00200, EC 2.7.1.40). Catalysed by pyruvate kinase: 109735713, 109739226, 109749741, 109756899, 109761051, 109768051, 109774728, 109782805, 109783500, 109786565.

[Pentose phosphate pathway, non-oxidative phase, fructose-6P => ribose-5P (module M00007, complete in this genome)]
1) D-Fructose 6-phosphate + D-Glyceraldehyde 3-phosphate <=> D-Erythrose 4-phosphate + D-Xylulose 5-phosphate (R01067, EC 2.2.1.1). Catalysed by transketolase: 109744874, 109748884, 109757176.
2) D-Erythrose 4-phosphate + D-Fructose 6-phosphate <=> Sedoheptulose 7-phosphate + D-Glyceraldehyde 3-phosphate. Sedoheptulose 7-phosphate + D-Glyceraldehyde 3-phosphate <=> D-Erythrose 4-phosphate + D-Fructose 6-phosphate (R08575, EC 2.2.1.2). Catalysed by transaldolase: 109769975, 109781006.
3) Sedoheptulose 7-phosphate + D-Glyceraldehyde 3-phosphate <=> D-Ribose 5-phosphate + D-Xylulose 5-phosphate (R01641, EC 2.2.1.1). Catalysed by transketolase: 109744874, 109748884, 109757176.
4) D-Xylulose 5-phosphate <=> D-Ribulose 5-phosphate. D-Ribulose 5-phosphate <=> D-Xylulose 5-phosphate (R01529, EC 5.1.3.1). Catalysed by ribulose-phosphate 3-epimerase: 109734043, 109764329.
5) D-Ribulose 5-phosphate <=> D-Ribose 5-phosphate. D-Ribose 5-phosphate <=> D-Ribulose 5-phosphate (R01056, EC 5.3.1.6). Catalysed by ribose 5-phosphate isomerase A: 109753008, 109759034, 109762010, 109784914.

[Citrate cycle, first carbon oxidation, oxaloacetate => 2-oxoglutarate (module M00010, complete in this genome)]
1) Oxaloacetate + Acetyl-CoA => Citrate. Citrate + CoA <=> Acetyl-CoA + H2O + Oxaloacetate (R00351, EC 2.3.3.1). Catalysed by citrate synthase: 109742699, 109773224.
2) Citrate => Isocitrate. Citrate <=> cis-Aconitate + H2O (R01325, EC 4.2.1.3). Catalysed by aconitate hydratase: 109735417, 109738732, 109761903, 109764785. Then: Isocitrate <=> cis-Aconitate + H2O (R01900, EC 4.2.1.3). Catalysed by aconitate hydratase: 109735417, 109738732, 109761903, 109764785. Alternatively: Citrate <=> Isocitrate (R01324, EC 4.2.1.3). Catalysed by aconitate hydratase: 109735417, 109738732, 109761903, 109764785.
3) Isocitrate => 2-Oxoglutarate. Isocitrate + NADP+ <=> Oxalosuccinate + NADPH + H+ (R01899, EC 1.1.1.42). Catalysed by isocitrate dehydrogenase: 109741022, 109784248, 109786419. Then: Oxalosuccinate <=> 2-Oxoglutarate + CO2 (R00268, EC 1.1.1.42). Catalysed by isocitrate dehydrogenase: 109741022, 109784248, 109786419. Alternatively: Isocitrate + NADP+ <=> 2-Oxoglutarate + CO2 + NADPH + H+ (R00267, EC 1.1.1.42). Catalysed by isocitrate dehydrogenase: 109741022, 109784248, 109786419. Alternatively: Isocitrate + NAD+ <=> 2-Oxoglutarate + CO2 + NADH + H+ (R00709, EC 1.1.1.41). Catalysed by isocitrate dehydrogenase (NAD+): 109758292, 109772564, 109773327, 109784280.

[Phenylalanine biosynthesis, chorismate => arogenate => phenylalanine (module M00910, complete in this genome)]
1) Chorismate <=> Prephenate (R01715, EC 5.4.99.5). Catalysed by chorismate mutase: 109745855, 109757561, 109757910.
2) Prephenate => L-Arogenate. Oxaloacetate + L-Arogenate <=> L-Aspartate + Prephenate (R01731, EC 2.6.1.78). Catalysed by bifunctional aspartate aminotransferase and glutamate/aspartate-prephenate aminotransferase: 109754578. Alternatively: L-Arogenate + 2-Oxoglutarate <=> Prephenate + L-Glutamate (R07276, EC 2.6.1.79). Catalysed by bifunctional aspartate aminotransferase and glutamate/aspartate-prephenate aminotransferase: 109754578.
3) L-Arogenate => L-Phenylalanine. L-Arogenate <=> L-Phenylalanine + H2O + CO2 (R00691, EC 4.2.1.51, 4.2.1.91). Catalysed by arogenate/prephenate dehydratase: 109740994, 109744157, 109744455, 109744485, 109748350, 109757942, 109757944.

[Serine biosynthesis, glycerate-3P => serine (module M00020, complete in this genome)]
1) 3-Phospho-D-glycerate <=> 3-Phosphonooxypyruvate. 3-Phospho-D-glycerate + NAD+ <=> 3-Phosphonooxypyruvate + NADH + H+ (R01513, EC 1.1.1.95). Catalysed by D-3-phosphoglycerate dehydrogenase / 2-oxoglutarate reductase: 109741638, 109760328, 109780286.
2) 3-Phosphonooxypyruvate <=> O-Phospho-L-serine. O-Phospho-L-serine + 2-Oxoglutarate <=> 3-Phosphonooxypyruvate + L-Glutamate (R04173, EC 2.6.1.52). Catalysed by phosphoserine aminotransferase: 109779077.
3) O-Phospho-L-serine => L-Serine. O-Phospho-L-serine + H2O <=> L-Serine + Orthophosphate (R00582, EC 3.1.3.3). Catalysed by phosphoserine phosphatase: 109757969, 109773382.

[Proline biosynthesis, glutamate => proline (module M00015, complete in this genome)]
1) L-Glutamate => L-Glutamyl 5-phosphate. ATP + L-Glutamate <=> ADP + L-Glutamyl 5-phosphate (R00239, EC 2.7.2.11). Catalysed by delta-1-pyrroline-5-carboxylate synthetase: 109751184, 109784000.
2) L-Glutamyl 5-phosphate => L-Glutamate 5-semialdehyde. L-Glutamate 5-semialdehyde + Orthophosphate + NADP+ <=> L-Glutamyl 5-phosphate + NADPH + H+ (R03313, EC 1.2.1.41). Catalysed by delta-1-pyrroline-5-carboxylate synthetase: 109751184, 109784000.
3) L-Glutamate 5-semialdehyde => (S)-1-Pyrroline-5-carboxylate. L-Glutamate 5-semialdehyde <=> (S)-1-Pyrroline-5-carboxylate + H2O (R03314). Non-enzymatic.
4) (S)-1-Pyrroline-5-carboxylate => L-Proline. L-Proline + NADP+ <=> (S)-1-Pyrroline-5-carboxylate + NADPH + H+ (R01251, EC 1.5.1.2). Catalysed by pyrroline-5-carboxylate reductase: 109735718, 109764541.

[Arginine biosynthesis, ornithine => arginine (module M00844, complete in this genome)]
1) Carbamoyl phosphate + L-Ornithine => L-Citrulline. Carbamoyl phosphate + L-Ornithine <=> Orthophosphate + L-Citrulline (R01398, EC 2.1.3.3). Catalysed by ornithine carbamoyltransferase: 109785558.
2) L-Citrulline + L-Aspartate => N-(L-Arginino)succinate. ATP + L-Citrulline + L-Aspartate <=> AMP + Diphosphate + N-(L-Arginino)succinate (R01954, EC 6.3.4.5). Catalysed by argininosuccinate synthase: 109734999.
3) N-(L-Arginino)succinate => L-Arginine + Fumarate. N-(L-Arginino)succinate <=> Fumarate + L-Arginine (R01086, EC 4.3.2.1). Catalysed by argininosuccinate lyase: 109733984, 109737703.

[Cysteine biosynthesis, serine => cysteine (module M00021, complete in this genome)]
1) L-Serine => O-Acetyl-L-serine. L-Serine + Acetyl-CoA <=> O-Acetyl-L-serine + CoA (R00586, EC 2.3.1.30). Catalysed by serine O-acetyltransferase: 109739698, 109742053, 109772852, 109787543.
2) O-Acetyl-L-serine + Hydrogen sulfide => L-Cysteine. O-Acetyl-L-serine + Hydrogen sulfide <=> L-Cysteine + Acetate (R00897, EC 2.5.1.47). Catalysed by cysteine synthase: 109740080, 109747536, 109759814, 109761755, 109761758, 109764144, 109767241, 109773307; L-3-cyanoalanine synthase/ cysteine synthase: 109731680.

[Phenylalanine biosynthesis, chorismate => phenylpyruvate => phenylalanine (module M00024, partly present)]
1) Chorismate => Prephenate. Reaction R01715 (109745855, 109757561, 109757910), as in step 1 of module M00910.
2) Prephenate => Phenylpyruvate. Prephenate <=> Phenylpyruvate + H2O + CO2 (R01373, EC 4.2.1.51, 4.2.1.91). Catalysed by arogenate/prephenate dehydratase: 109740994, 109744157, 109744455, 109744485, 109748350, 109757942, 109757944.
3) Phenylpyruvate => L-Phenylalanine. L-Phenylalanine + 2-Oxoglutarate <=> Phenylpyruvate + L-Glutamate (R00694, EC 2.6.1.1, 2.6.1.9). Catalysed by aspartate aminotransferase, chloroplastic: 109779498; histidinol-phosphate aminotransferase: 109761219; aspartate aminotransferase, cytoplasmic: 109753696; aspartate aminotransferase, mitochondrial: 109732187, 109756119; bifunctional aspartate aminotransferase and glutamate/aspartate-prephenate aminotransferase: 109754578.

[Isoleucine biosynthesis, pyruvate => 2-oxobutanoate (module M00535, partly present)]
1) Pyruvate => (R)-2-Methylmalate. Reaction R07399. No gene is listed for this step.
2) (R)-2-Methylmalate => 2-Methylmaleate. (R)-2-Methylmalate <=> 2-Methylmaleate + H2O (R03896, EC 4.2.1.35). Catalysed by 3-isopropylmalate/(R)-2-methylmalate dehydratase large subunit: 109778624; 3-isopropylmalate/(R)-2-methylmalate dehydratase small subunit: 109740629.
3) 2-Methylmaleate => D-erythro-3-Methylmalate. 2-Methylmaleate + H2O <=> D-erythro-3-Methylmalate (R03898, EC 4.2.1.35). Catalysed by 3-isopropylmalate/(R)-2-methylmalate dehydratase large subunit: 109778624; 3-isopropylmalate/(R)-2-methylmalate dehydratase small subunit: 109740629.
4) D-erythro-3-Methylmalate => 2-Oxobutanoate. 2-Oxobutanoate + CO2 + NADH + H+ <=> D-erythro-3-Methylmalate + NAD+ (R00994, EC 1.1.1.85). Catalysed by 3-isopropylmalate dehydrogenase: 109765911.

[Further reactions]
  N-Acetyl-L-citrulline => L-Citrulline. N-Acetyl-L-citrulline + H2O <=> Acetate + L-Citrulline (R09107, EC 3.5.1.16). Catalysed by acetylornithine deacetylase: 109737524.
  L-Threonine => 2-Oxobutanoate. L-Threonine <=> 2-Oxobutanoate + Ammonia (R00996, EC 4.3.1.19). Catalysed by threonine dehydratase: 109747588, 109751503.
  L-Methionine => S-Adenosyl-L-methionine. Orthophosphate + Diphosphate + S-Adenosyl-L-methionine <=> ATP + L-Methionine + H2O (R00177, EC 2.5.1.6). Catalysed by S-adenosylmethionine synthetase: 109731770, 109745373, 109763766, 109764582, 109764583.
  L-Arginine => L-Ornithine + Urea. L-Arginine + H2O <=> L-Ornithine + Urea (R00551, EC 3.5.3.1). Catalysed by arginase: 109746619, 109780465.
  O-Phospho-L-homoserine => L-Threonine. O-Phospho-L-homoserine + H2O <=> L-Threonine + Orthophosphate (R01466, EC 4.2.3.1). Catalysed by threonine synthase: 109744960, 109775980.
  D-Fructose 6-phosphate <=> D-Fructose 1,6-bisphosphate. ATP + D-Fructose 6-phosphate <=> ADP + D-Fructose 1,6-bisphosphate (R00756, EC 2.7.1.11). Catalysed by 6-phosphofructokinase 1: 109731883, 109734229, 109758516, 109762542, 109776938, 109782789, 109782947.
  D-Fructose 1,6-bisphosphate <=> D-Glyceraldehyde 3-phosphate. D-Fructose 1,6-bisphosphate <=> Glycerone phosphate + D-Glyceraldehyde 3-phosphate (R01068, EC 4.1.2.13). Catalysed by fructose-bisphosphate aldolase, class I: 109732530, 109732531, 109754009, 109761015, 109769287, 109770387, 109784565.
  3-(4-Hydroxyphenyl)pyruvate => L-Tyrosine. L-Tyrosine + 2-Oxoglutarate <=> 3-(4-Hydroxyphenyl)pyruvate + L-Glutamate (R00734, EC 2.6.1.1, 2.6.1.9). Catalysed by aspartate aminotransferase, chloroplastic: 109779498; histidinol-phosphate aminotransferase: 109761219; aspartate aminotransferase, cytoplasmic: 109753696; aspartate aminotransferase, mitochondrial: 109732187, 109756119; bifunctional aspartate aminotransferase and glutamate/aspartate-prephenate aminotransferase: 109754578.
  L-Arogenate => L-Tyrosine. L-Arogenate + NADP+ <=> L-Tyrosine + CO2 + NADPH + H+ (R00733, EC 1.3.1.78). Catalysed by arogenate dehydrogenase (NADP+), plant: 109757600, 109758435, 109758438.
  D-Ribose 5-phosphate => 5-Phospho-alpha-D-ribose 1-diphosphate. ATP + D-Ribose 5-phosphate <=> AMP + 5-Phospho-alpha-D-ribose 1-diphosphate (R01049, EC 2.7.6.1). Catalysed by ribose-phosphate pyrophosphokinase: 109742939, 109746322, 109755913.
  3-Methyl-2-oxobutanoic acid => alpha-Isopropylmalate. alpha-Isopropylmalate + CoA <=> Acetyl-CoA + 3-Methyl-2-oxobutanoic acid + H2O (R01213, EC 2.3.3.13). Catalysed by 2-isopropylmalate synthase: 109751481, 109758886.
  alpha-Isopropylmalate => (2R,3S)-3-Isopropylmalate. (2R,3S)-3-Isopropylmalate <=> alpha-Isopropylmalate (R10170, EC 4.2.1.33). Catalysed by 3-isopropylmalate/(R)-2-methylmalate dehydratase large subunit: 109778624; 3-isopropylmalate/(R)-2-methylmalate dehydratase small subunit: 109740629.
  (2R,3S)-3-Isopropylmalate => 4-Methyl-2-oxopentanoate. (2R,3S)-3-Isopropylmalate + NAD+ <=> 4-Methyl-2-oxopentanoate + CO2 + NADH + H+ (R10052, EC 1.1.1.85). Catalysed by 3-isopropylmalate dehydrogenase: 109765911.
  L-Aspartate <=> Oxaloacetate. L-Aspartate + 2-Oxoglutarate <=> Oxaloacetate + L-Glutamate (R00355, EC 2.6.1.1). Catalysed by aspartate aminotransferase, chloroplastic: 109779498; aspartate aminotransferase, cytoplasmic: 109753696; aspartate aminotransferase, mitochondrial: 109732187, 109756119.
  L-Aspartate => L-Asparagine. ATP + L-Aspartate + L-Glutamine + H2O <=> AMP + Diphosphate + L-Asparagine + L-Glutamate (R00578, EC 6.3.5.4). Catalysed by asparagine synthase (glutamine-hydrolysing): 109739969, 109741801, 109747609, 109766236, 109778717.
  L-Glutamate => L-Glutamine. ATP + L-Glutamate + Ammonia <=> ADP + Orthophosphate + L-Glutamine (R00253, EC 6.3.1.2). Catalysed by glutamine synthetase: 109750078, 109755589, 109764334, 109778407.
  L-Threonine <=> Glycine. L-Threonine <=> Glycine + Acetaldehyde (R00751, EC 4.1.2.48). Catalysed by threonine aldolase: 109735079, 109742278, 109750068, 109759222.
  Glycine <=> L-Serine. 5,10-Methylenetetrahydrofolate + Glycine + H2O <=> Tetrahydrofolate + L-Serine (R00945, EC 2.1.2.1). Catalysed by glycine hydroxymethyltransferase: 109760414, 109766710, 109770763, 109786470.
  L-Serine => Pyruvate. L-Serine <=> Pyruvate + Ammonia (R00220, EC 4.3.1.19). Catalysed by threonine dehydratase: 109747588, 109751503.
  2-Oxoglutarate <=> L-Glutamate. L-Alanine + 2-Oxoglutarate <=> Pyruvate + L-Glutamate (R00258, EC 2.6.1.2). Catalysed by alanine transaminase: 109733068, 109749219, 109758758, 109784962; glutamate--glyoxylate aminotransferase: 109734653.
  (S)-1-Pyrroline-5-carboxylate => L-Proline. L-Proline + NAD+ <=> (S)-1-Pyrroline-5-carboxylate + NADH + H+ (R01248, EC 1.5.1.2). Catalysed by pyrroline-5-carboxylate reductase: 109735718, 109764541.
  O-Phospho-L-serine => L-Cysteine. O-Phospho-L-serine + Hydrogen sulfide <=> L-Cysteine + Orthophosphate (R07274, EC 2.5.1.47). Catalysed by cysteine synthase: 109740080, 109747536, 109759814, 109761755, 109761758, 109764144, 109767241, 109773307.
  O-Acetyl-L-serine => S-Sulfo-L-cysteine. O-Acetyl-L-serine + Thiosulfate <=> S-Sulfo-L-cysteine + Acetate (R03132, EC 2.5.1.144). Catalysed by S-sulfo-L-cysteine synthase (O-acetyl-L-serine-dependent): 109756201.
  L-Histidinol => L-Histidine. L-Histidinol + 2 NAD+ + H2O <=> L-Histidine + 2 NADH + 2 H+ (R01158, EC 1.1.1.23). Catalysed by histidinol dehydrogenase: 109744454.
  L-Leucine <=> 4-Methyl-2-oxopentanoate. L-Leucine + 2-Oxoglutarate <=> 4-Methyl-2-oxopentanoate + L-Glutamate (R01090, EC 2.6.1.42). Catalysed by branched-chain amino acid aminotransferase: 109744476, 109759447, 109762640, 109763560, 109766513.

[Other genes on the map]
  109760356: glutamate synthase 1 [NADH], chloroplastic [K00264; EC 1.4.1.14]

[Modules complete in this genome]
  Lysine biosynthesis, DAP aminotransferase pathway, aspartate => lysine (M00527)
  Valine/isoleucine biosynthesis, pyruvate => valine / 2-oxobutanoate => isoleucine (M00019)
  Serine biosynthesis, glycerate-3P => serine (M00020)
  Cysteine biosynthesis, serine => cysteine (M00021)
  Shikimate pathway, phosphoenolpyruvate + erythrose-4P => chorismate (M00022)
  Tryptophan biosynthesis, chorismate => tryptophan (M00023)
  Histidine biosynthesis, PRPP => histidine (M00026)
  Ornithine biosynthesis, glutamate => ornithine (M00028)
  Tyrosine biosynthesis, chorismate => arogenate => tyrosine (M00040)
  Citrate cycle, first carbon oxidation, oxaloacetate => 2-oxoglutarate (M00010)
  Glycolysis, core module involving three-carbon compounds (M00002)
  PRPP biosynthesis, ribose-5P => PRPP (M00005)
  Pentose phosphate pathway, non-oxidative phase, fructose-6P => ribose-5P (M00007)
  Proline biosynthesis, glutamate => proline (M00015)
  Methionine biosynthesis, aspartate => homoserine => methionine (M00017)
  Threonine biosynthesis, aspartate => homoserine => threonine (M00018)
  Isoleucine biosynthesis, threonine => 2-oxobutanoate => isoleucine (M00570)
  Leucine biosynthesis, 2-oxoisovalerate => 2-oxoisocaproate (M00432)
  Arginine biosynthesis, ornithine => arginine (M00844)
  Phenylalanine biosynthesis, chorismate => arogenate => phenylalanine (M00910)
